OptFlux repository model iRC1080: Sphingolipid metabolism
Organism: an organism that the file does not name
10 reactions and 8 genes.

reaction | equation | compartment | EC | gene rule | PMID
serine C-palmitoyltransferase | H+ + Palmitoyl-CoA (n-C16:0CoA) + L-Serine → 3-Dehydrosphinganine + CO2 + CoA | cytosol | 2.3.1.50 | CRv4_Au5.s1.g2199.t1 and CRv4_Au5.s83.g15188.t1 | -
3-dehydrosphinganine reductase | 3-Dehydrosphinganine + H+ + NADPH → NADP+ + Sphinganine | cytosol | 1.1.1.102 | CRv4_Au5.s17.g7096.t1 | -
sphinganine oxygen oxidoreductase (NADPH, 4-hydroxylating) | H+ + NADPH + O2 + Sphinganine → H2O + NADP+ + Phytosphingosine | cytosol | 1.14.13.169 | CRv4_Au5.s2.g8869.t1 | -
sphinganine oxidoreductase | FAD + Sphinganine ⇌ FADH2 + Sphingosine | cytosol | 1.3.99.- | CRv4_Au5.s12.g3635.t1 or CRv4_Au5.s17.g7462.t1 | -
sphingosine kinase | ATP + Sphingosine → ADP + H+ + Sphingosine 1-phosphate | cytosol | - | CRv4_Au5.s12.g3675.t1 | -
sphingosine 1-phosphate phosphatase | H2O + Sphingosine 1-phosphate → Phosphate + Sphingosine | cytosol | 3.1.3.4 | - | -
sphingosine 1-phosphate aldolase | Sphingosine 1-phosphate → Ethanolamine phosphate + Hexadecenal | cytosol | - | CRv4_Au5.s3.g10256.t1 | -
sphinganine kinase | ATP + Sphinganine → ADP + H+ + Sphinganine 1-phosphate | cytosol | 2.7.1.91 | CRv4_Au5.s12.g3675.t1 | -
sphinganine 1-phosphate phosphatase | H2O + Sphinganine 1-phosphate → Phosphate + Sphinganine | cytosol | 3.1.3, 3.1.3.-, 3.1.3.4 | - | -
sphinganine 1-phosphate aldolase | Sphinganine 1-phosphate → Ethanolamine phosphate + Hexadecanal | cytosol | - | CRv4_Au5.s3.g10256.t1 | -